478749.18 (emmamglass/ProbioticsAndWomensHealth): Transport
Organism: Marvinbryantia formatexigens DSM 14469
41 reactions.
The model file names no subsystems; reactions are grouped by the subsystem or pathway that their identifiers have in BiGG, VMH, KEGG or MetaCyc, so a group may be only a fragment of its pathway.

reaction | equation | compartment | EC | gene rule | PMID
sulfate transport exchange via proton symport | H+ [extracellular] + Sulfite [extracellular] <-> H+ [cytosol] + Sulfite [cytosol] | several | - | - | -
Pyridoxine active transporter | Pyridoxol [extracellular] + H2O [cytosol] + ATP [cytosol] -> ADP [cytosol] + Phosphate [cytosol] + H+ [cytosol] + Pyridoxol [cytosol] | several | - | - | -
Cotransport of L-phenylalanine and H+ | 2 L-Phenylalanine [extracellular] + 2 H+ [extracellular] <-> 2 L-Phenylalanine [cytosol] + 2 H+ [cytosol] | several | - | - | -
Oxaloacetate Decarboxylase (na pump) | Oxaloacetate [extracellular] + H+ [extracellular] + 2 Na+ [extracellular] <-> 2 Na+ [cytosol] + CO2 [cytosol] + Pyruvate [cytosol] | several | - | - | -
Monosaccharide-Transporting Atpase | Thyminose [extracellular] + H2O [extracellular] + ATP [cytosol] -> ADP [cytosol] + Phosphate [cytosol] + H+ [cytosol] + Thyminose [cytosol] | several | 3.6.3.17 | - | -
deoxycytidine transport via diffusion (extracellular to periplasm) | Deoxycytidine [extracellular] <-> Deoxycytidine [cytosol] | several | - | - | -
adenosine transport via diffusion (extracellular to periplasm) | Adenosine [extracellular] <-> Adenosine [cytosol] | several | - | - | -
Nonpolar-Amino-Acid-Transporting Atpase | L-Tryptophan [extracellular] + H2O [extracellular] + ATP [cytosol] -> ADP [cytosol] + Phosphate [cytosol] + L-Tryptophan [cytosol] + H+ [cytosol] | several | 3.6.3.22 | - | -
Biotin ABC transporter | BIOT [extracellular] + H2O [extracellular] + ATP [cytosol] -> ADP [cytosol] + Phosphate [cytosol] + H+ [cytosol] + BIOT [cytosol] | several | - | - | -
Atp Phosphohydrolase (Mg2+-Importing) | H2O [extracellular] + ATP [cytosol] + Mg [extracellular] -> ADP [cytosol] + Phosphate [cytosol] + H+ [cytosol] + Mg [cytosol] | several | 3.6.3.2, 7.2.2.m | - | -
Sulfite Reductase (methylmenaquinone) | 3 methymenaquinol 7 [extracellular] + Sulfite [extracellular] <-> 3 methylmenaquinone 7 [cytosol] + 3 H2O [cytosol] + H2S [cytosol] | several | - | - | -
Tetrathionate Reductase | Tetrathionate [extracellular] + methymenaquinol 7 [extracellular] <-> 2 H2S2O3 [cytosol] + methylmenaquinone 7 [cytosol] | several | - | - | -
D-fructose transport via PEP:Pyr PTS (periplasm) | D-Fructose [extracellular] + Phosphoenolpyruvate [cytosol] -> Pyruvate [cytosol] + D-fructose-1-phosphate [cytosol] | several | - | - | -
Light_rxn_2 | 3 Phosphate [extracellular] + 3 ADP [cytosol] + 14 H+ [extracellular] <-> 3 H2O [cytosol] + 3 ATP [cytosol] + 11 H+ [cytosol] | several | - | - | -
Folate Transport (Plasma Membrane) | Folate [extracellular] <-> Folate [cytosol] | several | - | - | -
Riboflavin permease | Riboflavin [extracellular] <-> Riboflavin [cytosol] | several | - | - | -
guanosine transport via diffusion (extracellular to periplasm) | Guanosine [extracellular] <-> Guanosine [cytosol] | several | - | - | -
Thiamine Transport Via Abc System | Thiamin [extracellular] + H2O [extracellular] + ATP [cytosol] -> ADP [cytosol] + Phosphate [cytosol] + H+ [cytosol] + Thiamin [cytosol] | several | 7.6.2.p | - | -
Chloride/Proton Antiport | 2 Cl- [extracellular] + H+ [extracellular] <-> H+ [cytosol] + 2 Cl- [cytosol] | several | - | - | -
Cotransport of L-leucine and H+ | 2 H+ [extracellular] + 2 L-Leucine [extracellular] <-> 2 H+ [cytosol] + 2 L-Leucine [cytosol] | several | - | - | -
Nonpolar-Amino-Acid-Transporting Atpase | L-Proline [extracellular] + H2O [extracellular] + ATP [cytosol] -> ADP [cytosol] + Phosphate [cytosol] + H+ [cytosol] + L-Proline [cytosol] | several | 3.6.3.22 | - | -
calcium efflux  via ABC system | H2O [extracellular] + ATP [cytosol] + Ca2+ [extracellular] <-> ADP [cytosol] + Phosphate [cytosol] + Ca2+ [cytosol] + H+ [cytosol] | several | 3.6.3.-, 3.6.3.8, 7.2.2.h | - | -
JM_Cre_733 | Oxaloacetate [extracellular] + H+ [extracellular] + Citrate [extracellular] <-> Oxaloacetate [cytosol] + H+ [cytosol] + Citrate [cytosol] | several | - | - | -
Nonpolar-Amino-Acid-Transporting Atpase | L-Valine [extracellular] + H2O [extracellular] + ATP [cytosol] -> ADP [cytosol] + Phosphate [cytosol] + H+ [cytosol] + L-Valine [cytosol] | several | 3.6.3.22 | - | -
Cotransport of L-methionine and H+ | 2 L-Methionine [extracellular] + 2 H+ [extracellular] <-> 2 L-Methionine [cytosol] + 2 H+ [cytosol] | several | - | - | -
Light_rxn_1 | 2 NADPH [cytosol] + O2 [cytosol] + 14 H+ [cytosol] -> 2 H2O [extracellular] + 2 NADP [cytosol] + 12 H+ [extracellular] | several | - | - | -
TRANS-RXN-227.cm | Citrulline [extracellular] <-> Citrulline [cytosol] | several | - | - | -
cobalt (Co+2) transport via diffusion (extracellular to periplasm) | Co2+ [extracellular] <-> Co2+ [cytosol] | several | - | - | -
Abc-Type Manganese Permease Complex | Mn2+ [extracellular] + H2O [extracellular] + ATP [cytosol] <-> Mn2+ [cytosol] + ADP [cytosol] + Phosphate [cytosol] + H+ [cytosol] | several | 3.6.3.35, 3.A.1.15.-, 7.2.2.c | - | -
Cotransport of L-cysteine and H+ | 2 H+ [extracellular] + 2 L-Cysteine [extracellular] <-> 2 H+ [cytosol] + 2 L-Cysteine [cytosol] | several | - | - | -
Trans-Rxnbwi-115637.Ce.Maizeexp.Thr_Thr | H+ [extracellular] + L-Threonine [extracellular] <-> H+ [cytosol] + L-Threonine [cytosol] | several | - | - | -
Cotransport of L-glycine and H+ | 2 Glycine [extracellular] + 2 H+ [extracellular] <-> 2 Glycine [cytosol] + 2 H+ [cytosol] | several | - | - | -
Cotransport of L-histidine and H+ | 2 H+ [extracellular] + 2 L-Histidine [extracellular] <-> 2 H+ [cytosol] + 2 L-Histidine [cytosol] | several | - | - | -
Cotransport of L-serine and H+ | 2 L-Serine [extracellular] + 2 H+ [extracellular] <-> 2 L-Serine [cytosol] + 2 H+ [cytosol] | several | - | - | -
L-Lysine Transport Out Via Proton Antiport Reversible | L-Lysine [extracellular] + H+ [extracellular] <-> L-Lysine [cytosol] + H+ [cytosol] | several | - | - | -
Trans-Rxnbwi-115637.Ce.Maizeexp.Ile_Ile | H+ [extracellular] + L-Isoleucine [extracellular] <-> H+ [cytosol] + L-Isoleucine [cytosol] | several | - | - | -
Trans-Rxnbwi-115637.Ce.Maizeexp.Tyr_Tyr | L-Tyrosine [extracellular] + H+ [extracellular] <-> H+ [cytosol] + L-Tyrosine [cytosol] | several | 2.A.3.1.- | - | -
Cotransport of L-alanine and H+ | 2 L-Alanine [extracellular] + 2 H+ [extracellular] <-> 2 L-Alanine [cytosol] + 2 H+ [cytosol] | several | - | - | -
Trans-Rxnbwi-115637.Ce.Maizeexp.Asn_Asn | H+ [extracellular] + L-Asparagine [extracellular] <-> H+ [cytosol] + L-Asparagine [cytosol] | several | - | - | -
aspartate-glutamate peroxisomal shuttle | L-Glutamate [extracellular] + L-Aspartate [extracellular] <-> L-Glutamate [cytosol] + L-Aspartate [cytosol] | several | - | - | -
sodium independent glutamine/arginine exchange | L-Arginine [extracellular] + L-Glutamine [extracellular] <-> L-Arginine [cytosol] + L-Glutamine [cytosol] | several | - | - | -